AGORA 1.03 Serratia marcescens Db11: Fatty acid synthesis
Organism: Serratia marcescens Db11
114 reactions and 24 genes.

1. enoyl-[acyl-carrier-protein] reductase (NADH) (n-C12:1) (EAR121x), EC 1.3.1.9
   H+ + NADH + trans-3-cis-5-dodecenoyl-[acyl-carrier protein] => cis-dodec-5-enoyl-[acyl-carrier protein] (n-C12:1) + NAD+  (cytosol)

2. 3-oxoacyl-[acyl-carrier-protein] synthase (n-C14:1) (3OAS141), EC 2.3.1.41
   cis-dodec-5-enoyl-[acyl-carrier protein] (n-C12:1) + H+ + Malonyl-[acyl-carrier protein] => 3-oxo-cis-myristol-7-eoyl-[acyl-carrier protein] + acyl carrier protein + CO2  (cytosol)

3. acyl-[acyl-carrier-protein] synthetase  (n-C12:0) (AACPS7), EC 6.2.1.
   acyl carrier protein + ATP + laurate => AMP + Dodecanoyl-ACP (n-C12:0ACP) + Diphosphate  (cytosol)

4. 3-oxoacyl-[acyl-carrier-protein] synthase (n-C14:0) (3OAS140), EC 2.3.1.86
   Dodecanoyl-ACP (n-C12:0ACP) + H+ + Malonyl-[acyl-carrier protein] => 3-Oxotetradecanoyl-[acyl-carrier protein] + acyl carrier protein + CO2  (cytosol)
   Genes: ((g.245248.CDS.1848 or g.245248.CDS.1121) and g.245248.CDS.1969) or g.245248.CDS.2291

5. 3-oxoacyl-[acyl-carrier-protein] reductase (n-C14:0) (3OAR140), EC 1.1.1.100, 2.3.1.-, 2.3.1.85
   3-Oxotetradecanoyl-[acyl-carrier protein] + H+ + NADPH <=> (R)-3-Hydroxytetradecanoyl-[acyl-carrier protein] + NADP+  (cytosol)
   Genes: g.245248.CDS.3015 or g.245248.CDS.4220 or g.245248.CDS.1585 or g.245248.CDS.3888 or g.245248.CDS.4169 or g.245248.CDS.2540 or g.245248.CDS.2263 or g.245248.CDS.1541 or g.245248.CDS.1475 or g.245248.CDS.1734 or g.245248.CDS.2151 or g.245248.CDS.2852

6. Fatty-acyl-ACP synthase (n-C14:0ACP), reversed (FAS140ACPrev)
   acyl carrier protein + CO2 + H2O + Myristoyl-ACP (n-C14:0ACP) + 2 NADP+ => Dodecanoyl-ACP (n-C12:0ACP) + 3 H+ + Malonyl-[acyl-carrier protein] + 2 NADPH  (cytosol)
   Genes: unknown gene

7. 3-oxoacyl-[acyl-carrier-protein] synthase (n-C10:0) (3OAS100), EC 2.3.1.86
   H+ + Malonyl-[acyl-carrier protein] + Octanoyl-ACP (n-C8:0ACP) => 3-Oxodecanoyl-[acyl-carrier protein] + acyl carrier protein + CO2  (cytosol)
   Genes: (g.245248.CDS.1969 and (g.245248.CDS.1121 or g.245248.CDS.1848)) or g.245248.CDS.2291

8. 3-oxoacyl-[acyl-carrier-protein] reductase (n-C10:0) (3OAR100), EC 1.1.1.100, 2.3.1.-, 2.3.1.85
   3-Oxodecanoyl-[acyl-carrier protein] + H+ + NADPH <=> (R)-3-Hydroxydecanoyl-[acyl-carrier protein] + NADP+  (cytosol)
   Genes: g.245248.CDS.2852 or g.245248.CDS.1475 or g.245248.CDS.2151 or g.245248.CDS.1734 or g.245248.CDS.2263 or g.245248.CDS.2540 or g.245248.CDS.1541 or g.245248.CDS.4220 or g.245248.CDS.1585 or g.245248.CDS.4169 or g.245248.CDS.3888 or g.245248.CDS.3015

9. 10-methyl-undecanoyl-ACPmalonyl-[acyl-carrier-protein] C-acyltransferase (decarboxylating) (3OAS10M11)
   10-methyl-undecanoyl-ACP + H+ + Malonyl-[acyl-carrier protein] => 12-methyl-3-oxo-tridecanoyl-ACP + acyl carrier protein + CO2  (cytosol)
   Genes: g.245248.CDS.1969 and (g.245248.CDS.1121 or g.245248.CDS.1848)

10. 12-methyl-3-oxo-tridecanoyl-ACPNADP+ oxidoreductase (3OAR12M13)
   12-methyl-3-oxo-tridecanoyl-ACP + H+ + NADPH <=> 12-methyl-3-hydroxy-tridecanoyl-ACP + NADP+  (cytosol)
   Genes: g.245248.CDS.3015 or g.245248.CDS.1585 or g.245248.CDS.4220 or g.245248.CDS.3888 or g.245248.CDS.4169 or g.245248.CDS.2540 or g.245248.CDS.2263 or g.245248.CDS.1541 or g.245248.CDS.1475 or g.245248.CDS.1734 or g.245248.CDS.2151 or g.245248.CDS.2852

11. 10-methyl-dodecanoyl-ACPmalonyl-[acyl-carrier-protein] C-acyltransferase (decarboxylating) (3OAS10M12)
   10-methyl-dodecanoyl-ACP + H+ + Malonyl-[acyl-carrier protein] => 12-methyl-3-oxo-tetra-decanoyl-ACP + acyl carrier protein + CO2  (cytosol)
   Genes: (g.245248.CDS.1121 or g.245248.CDS.1848) and g.245248.CDS.1969

12. 12-methyl-3-oxo-tetra-decanoyl-ACPNADP+ oxidoreductase (3OAR12M14)
   12-methyl-3-oxo-tetra-decanoyl-ACP + H+ + NADPH <=> 12-methyl-3-hydroxy-tetra-decanoyl-ACP + NADP+  (cytosol)
   Genes: g.245248.CDS.3015 or g.245248.CDS.1585 or g.245248.CDS.4220 or g.245248.CDS.4169 or g.245248.CDS.3888 or g.245248.CDS.2263 or g.245248.CDS.2540 or g.245248.CDS.1541 or g.245248.CDS.2852 or g.245248.CDS.1475 or g.245248.CDS.1734 or g.245248.CDS.2151

13. 12-methyl-3-hydroxy-tetra-decanoyl-ACP hydro-lyase (3HAD12M14)
   12-methyl-3-hydroxy-tetra-decanoyl-ACP => 12-methyl-trans-tetra-dec-2-enoyl-ACP + H2O  (cytosol)
   Genes: unknown gene

14. 12-methyl-trans-tetra-dec-2-enoyl-ACPNAD+ oxidoreductase (A-specific) (EAR12M14x)
   12-methyl-trans-tetra-dec-2-enoyl-ACP + H+ + NADH => 12-methyl-tetra-decanoyl-ACP + NAD+  (cytosol)
   Genes: unknown gene

15. 12-methyl-tetra-decanoyl-ACPmalonyl-[acyl-carrier-protein] C-acyltransferase (decarboxylating) (3OAS12M14)
   12-methyl-tetra-decanoyl-ACP + H+ + Malonyl-[acyl-carrier protein] => 14-methyl-3-oxo-hexa-decanoyl-ACP + acyl carrier protein + CO2  (cytosol)
   Genes: g.245248.CDS.1969 and (g.245248.CDS.1121 or g.245248.CDS.1848)

16. 14-methyl-3-oxo-hexa-decanoyl-ACPNADP+ oxidoreductase (3OAR14M16)
   14-methyl-3-oxo-hexa-decanoyl-ACP + H+ + NADPH <=> 14-methyl-3-hydroxy-hexa-decanoyl-ACP + NADP+  (cytosol)
   Genes: g.245248.CDS.3015 or g.245248.CDS.4169 or g.245248.CDS.3888 or g.245248.CDS.4220 or g.245248.CDS.1585 or g.245248.CDS.1541 or g.245248.CDS.2263 or g.245248.CDS.2540 or g.245248.CDS.2852 or g.245248.CDS.2151 or g.245248.CDS.1475 or g.245248.CDS.1734

17. 14-methyl-3-hydroxy-hexa-decanoyl-ACP hydro-lyase (3HAD14M16)
   14-methyl-3-hydroxy-hexa-decanoyl-ACP => 14-methyl-trans-hexa-dec-2-enoyl-ACP + H2O  (cytosol)
   Genes: unknown gene

18. 14mtpalm2eACP[c][e]:nad[c]P+ oxidoreductase (A-specific) (EAR14M16)
   14-methyl-trans-hexa-dec-2-enoyl-ACP + H+ + NADPH => 14-methyl-hexa-decanoyl-ACP + NADP+  (cytosol)
   Genes: unknown gene

19. 11-methyl-dodecanoyl-ACPmalonyl-[acyl-carrier-protein] C-acyltransferase (decarboxylating) (3OAS11M12)
   11-methyl-dodecanoyl-ACP + H+ + Malonyl-[acyl-carrier protein] => 13-methyl-3-oxo-tetra-decanoyl-ACP + acyl carrier protein + CO2  (cytosol)
   Genes: g.245248.CDS.1969 and (g.245248.CDS.1848 or g.245248.CDS.1121)

20. 13-methyl-3-oxo-tetra-decanoyl-ACPNADP+ oxidoreductase (3OAR13M14)
   13-methyl-3-oxo-tetra-decanoyl-ACP + H+ + NADPH <=> 13-methyl-3-hydroxy-tetra-decanoyl-ACP + NADP+  (cytosol)
   Genes: g.245248.CDS.3015 or g.245248.CDS.1585 or g.245248.CDS.4220 or g.245248.CDS.4169 or g.245248.CDS.3888 or g.245248.CDS.2263 or g.245248.CDS.2540 or g.245248.CDS.1541 or g.245248.CDS.2852 or g.245248.CDS.1475 or g.245248.CDS.1734 or g.245248.CDS.2151

21. 13-methyl-3-hydroxy-tetra-decanoyl-ACP hydro-lyase (3HAD13M14)
   13-methyl-3-hydroxy-tetra-decanoyl-ACP => 13-methyl-trans-tetra-dec-2-enoyl-ACP + H2O  (cytosol)
   Genes: unknown gene

22. 13-methyl-trans-tetra-dec-2-enoyl-ACPNAD+ oxidoreductase (A-specific) (EAR13M14x)
   13-methyl-trans-tetra-dec-2-enoyl-ACP + H+ + NADH => 13-methyl-tetra-decanoyl-ACP + NAD+  (cytosol)
   Genes: unknown gene

23. 13-methyl-tetra-decanoyl-ACPmalonyl-[acyl-carrier-protein] C-acyltransferase (decarboxylating) (3OAS13M14)
   13-methyl-tetra-decanoyl-ACP + H+ + Malonyl-[acyl-carrier protein] => 15-methyl-3-oxo-hexa-decanoyl-ACP + acyl carrier protein + CO2  (cytosol)
   Genes: (g.245248.CDS.1121 or g.245248.CDS.1848) and g.245248.CDS.1969

24. 15-methyl-3-oxo-hexa-decanoyl-ACPNADP+ oxidoreductase (3OAR15M16)
   15-methyl-3-oxo-hexa-decanoyl-ACP + H+ + NADPH <=> 15-methyl-3-hydroxy-hexa-decanoyl-ACP + NADP+  (cytosol)
   Genes: g.245248.CDS.1475 or g.245248.CDS.2151 or g.245248.CDS.1734 or g.245248.CDS.2852 or g.245248.CDS.1541 or g.245248.CDS.2540 or g.245248.CDS.2263 or g.245248.CDS.3888 or g.245248.CDS.4169 or g.245248.CDS.1585 or g.245248.CDS.4220 or g.245248.CDS.3015

25. 15-methyl-3-hydroxy-hexa-decanoyl-ACP hydro-lyase (3HAD15M16)
   15-methyl-3-hydroxy-hexa-decanoyl-ACP => 15-methyl-trans-hexa-dec-2-enoyl-ACP + H2O  (cytosol)
   Genes: unknown gene

26. 15mtpalm2eACP[c][e]:nad[c]P+ oxidoreductase (A-specific) (EAR15M16)
   15-methyl-trans-hexa-dec-2-enoyl-ACP + H+ + NADPH => 15-methyl-hexa-decanoyl-ACP + NADP+  (cytosol)
   Genes: unknown gene

27. 3-oxoacyl-[acyl-carrier-protein] synthase (n-C12:0) (3OAS120), EC 2.3.1.86
   Decanoyl-ACP (n-C10:0ACP) + H+ + Malonyl-[acyl-carrier protein] => 3-Oxododecanoyl-[acyl-carrier protein] + acyl carrier protein + CO2  (cytosol)
   Genes: (g.245248.CDS.1969 and (g.245248.CDS.1848 or g.245248.CDS.1121)) or g.245248.CDS.2291

28. 3-oxoacyl-[acyl-carrier-protein] reductase (n-C12:0) (3OAR120), EC 1.1.1.100, 2.3.1.-, 2.3.1.85
   3-Oxododecanoyl-[acyl-carrier protein] + H+ + NADPH <=> (R)-3-Hydroxydodecanoyl-[acyl-carrier protein] + NADP+  (cytosol)
   Genes: g.245248.CDS.1585 or g.245248.CDS.4220 or g.245248.CDS.3888 or g.245248.CDS.4169 or g.245248.CDS.3015 or g.245248.CDS.1734 or g.245248.CDS.1475 or g.245248.CDS.2151 or g.245248.CDS.2852 or g.245248.CDS.2540 or g.245248.CDS.2263 or g.245248.CDS.1541

29. 3-oxoacyl-[acyl-carrier-protein] synthase (n-C12:1) (3OAS121), EC 2.3.1.41
   cis-dec-3-enoyl-[acyl-carrier protein] (n-C10:1) + H+ + Malonyl-[acyl-carrier protein] => 3-oxo-cis-dodec-5-enoyl-[acyl-carrier protein] + acyl carrier protein + CO2  (cytosol)

30. 12-methyl-tridecanoyl-ACPmalonyl-[acyl-carrier-protein] C-acyltransferase (decarboxylating) (3OAS12M13)
   12-methyl-tridecanoyl-ACP + H+ + Malonyl-[acyl-carrier protein] => 14-methyl-3-oxo-pentadecanoyl-ACP + acyl carrier protein + CO2  (cytosol)
   Genes: g.245248.CDS.1969 and (g.245248.CDS.1848 or g.245248.CDS.1121)

31. 14-methyl-3-oxo-pentadecanoyl-ACPNADP+ oxidoreductase (3OAR14M15)
   14-methyl-3-oxo-pentadecanoyl-ACP + H+ + NADPH <=> 14-methyl-3-hydroxy-pentadecanoyl-ACP + NADP+  (cytosol)
   Genes: g.245248.CDS.2540 or g.245248.CDS.2263 or g.245248.CDS.1541 or g.245248.CDS.2151 or g.245248.CDS.1475 or g.245248.CDS.1734 or g.245248.CDS.2852 or g.245248.CDS.3015 or g.245248.CDS.4220 or g.245248.CDS.1585 or g.245248.CDS.3888 or g.245248.CDS.4169

32. 3-oxoacyl-[acyl-carrier-protein] synthase (n-C16:0) (3OAS160), EC 2.3.1.86
   H+ + Malonyl-[acyl-carrier protein] + Myristoyl-ACP (n-C14:0ACP) => 3-Oxohexadecanoyl-[acyl-carrier protein] + acyl carrier protein + CO2  (cytosol)
   Genes: (g.245248.CDS.1969 and (g.245248.CDS.1121 or g.245248.CDS.1848)) or g.245248.CDS.2291

33. 3-oxoacyl-[acyl-carrier-protein] reductase (n-C16:0) (3OAR160), EC 1.1.1.100, 2.3.1.-, 2.3.1.85
   3-Oxohexadecanoyl-[acyl-carrier protein] + H+ + NADPH <=> R-3-hydroxypalmitoyl-[acyl-carrier protein] + NADP+  (cytosol)
   Genes: g.245248.CDS.1585 or g.245248.CDS.4220 or g.245248.CDS.4169 or g.245248.CDS.3888 or g.245248.CDS.3015 or g.245248.CDS.2852 or g.245248.CDS.2151 or g.245248.CDS.1475 or g.245248.CDS.1734 or g.245248.CDS.2263 or g.245248.CDS.2540 or g.245248.CDS.1541

34. 3-oxoacyl-[acyl-carrier-protein] synthase (n-C16:1) (3OAS161), EC 2.3.1.41
   H+ + Malonyl-[acyl-carrier protein] + cis-tetradec-7-enoyl-[acyl-carrier protein] (n-C14:1) => 3-oxo-cis-palm-9-eoyl-[acyl-carrier protein] + acyl carrier protein + CO2  (cytosol)

35. 3-oxoacyl-[acyl-carrier-protein] synthase (n-C18:0) (3OAS180), EC 2.3.1.41
   H+ + Malonyl-[acyl-carrier protein] + Palmitoyl-ACP (n-C16:0ACP) => 3-Oxooctadecanoyl-[acyl-carrier protein] + acyl carrier protein + CO2  (cytosol)
   Genes: g.245248.CDS.1969 and (g.245248.CDS.1848 or g.245248.CDS.1121)

36. 3-oxoacyl-[acyl-carrier-protein] reductase (n-C18:0) (3OAR180), EC 1.1.1.100
   3-Oxooctadecanoyl-[acyl-carrier protein] + H+ + NADPH <=> (R)-3-Hydroxyoctadecanoyl-[acyl-carrier protein] + NADP+  (cytosol)
   Genes: g.245248.CDS.1541 or g.245248.CDS.2540 or g.245248.CDS.2263 or g.245248.CDS.1475 or g.245248.CDS.1734 or g.245248.CDS.2151 or g.245248.CDS.2852 or g.245248.CDS.3015 or g.245248.CDS.3888 or g.245248.CDS.4169 or g.245248.CDS.4220 or g.245248.CDS.1585

37. 3-oxoacyl-[acyl-carrier-protein] synthase (n-C18:1) (3OAS181), EC 2.3.1.179
   H+ + cis-hexadec-9-enoyl-[acyl-carrier protein] (n-C16:1) + Malonyl-[acyl-carrier protein] => 3-oxo-cis-vacc-11-enoyl-[acyl-carrier protein] + acyl carrier protein + CO2  (cytosol)

38. 2-methylpropionyl-ACPmalonyl-[acyl-carrier-protein] C-acyltransferase (decarboxylating) (3OAS2M3)
   2-methylpropionyl-ACP,isobutyryl-ACP + H+ + Malonyl-[acyl-carrier protein] => 4-methyl-3-oxo-pentanoyl-ACP + acyl carrier protein + CO2  (cytosol)
   Genes: g.245248.CDS.1969 and (g.245248.CDS.1848 or g.245248.CDS.1121)

39. 4-methyl-3-oxo-pentanoyl-ACPNADP+ oxidoreductase (3OAR4M5)
   4-methyl-3-oxo-pentanoyl-ACP + H+ + NADPH <=> 4-methyl-3-hydroxy-pentanoyl-ACP + NADP+  (cytosol)
   Genes: g.245248.CDS.1541 or g.245248.CDS.2540 or g.245248.CDS.2263 or g.245248.CDS.1475 or g.245248.CDS.2151 or g.245248.CDS.1734 or g.245248.CDS.2852 or g.245248.CDS.3015 or g.245248.CDS.3888 or g.245248.CDS.4169 or g.245248.CDS.4220 or g.245248.CDS.1585

40. 3-methylbutanoyl-ACPmalonyl-[acyl-carrier-protein] C-acyltransferase (decarboxylating) (3OAS3M4)
   3-methylbutanoyl-ACP,isovaleryl-ACP + H+ + Malonyl-[acyl-carrier protein] => 5-methyl-3-oxo-hexanoyl-ACP + acyl carrier protein + CO2  (cytosol)
   Genes: g.245248.CDS.1969 and (g.245248.CDS.1121 or g.245248.CDS.1848)

41. 5-methyl-3-oxo-hexanoyl-ACPNADP+ oxidoreductase (3OAR5M6)
   5-methyl-3-oxo-hexanoyl-ACP + H+ + NADPH <=> 5-methyl-3-hydroxy-hexanoyl-ACP + NADP+  (cytosol)
   Genes: g.245248.CDS.4169 or g.245248.CDS.3888 or g.245248.CDS.4220 or g.245248.CDS.1585 or g.245248.CDS.3015 or g.245248.CDS.2852 or g.245248.CDS.1475 or g.245248.CDS.2151 or g.245248.CDS.1734 or g.245248.CDS.1541 or g.245248.CDS.2263 or g.245248.CDS.2540

42. 5-methyl-3-hydroxy-hexanoyl-ACP hydro-lyase (3HAD5M6)
   5-methyl-3-hydroxy-hexanoyl-ACP => 5-methyl-trans-hex-2-enoyl-ACP + H2O  (cytosol)
   Genes: unknown gene

43. 5mthex2eACP[c][e]:nad[c]P+ oxidoreductase (A-specific) (EAR5M6)
   5-methyl-trans-hex-2-enoyl-ACP + H+ + NADPH => 5-methyl-hexanoyl-ACP + NADP+  (cytosol)
   Genes: unknown gene

44. 5-methyl-hexanoyl-ACPmalonyl-[acyl-carrier-protein] C-acyltransferase (decarboxylating) (3OAS5M6)
   5-methyl-hexanoyl-ACP + H+ + Malonyl-[acyl-carrier protein] => 7-methyl-3-oxo-octanoyl-ACP + acyl carrier protein + CO2  (cytosol)
   Genes: g.245248.CDS.1969 and (g.245248.CDS.1121 or g.245248.CDS.1848)

45. 7-methyl-3-oxo-octanoyl-ACPNADP+ oxidoreductase (3OAR7M8)
   7-methyl-3-oxo-octanoyl-ACP + H+ + NADPH <=> 7-methyl-3-hydroxy-octanoyl-ACP + NADP+  (cytosol)
   Genes: g.245248.CDS.1541 or g.245248.CDS.2263 or g.245248.CDS.2540 or g.245248.CDS.2852 or g.245248.CDS.2151 or g.245248.CDS.1475 or g.245248.CDS.1734 or g.245248.CDS.3015 or g.245248.CDS.4169 or g.245248.CDS.3888 or g.245248.CDS.1585 or g.245248.CDS.4220

46. 7-methyl-3-hydroxy-octanoyl-ACP hydro-lyase (3HAD7M8)
   7-methyl-3-hydroxy-octanoyl-ACP => 7-methyl-trans-oct-2-enoyl-ACP + H2O  (cytosol)
   Genes: unknown gene

47. 7mtoct2eACP[c][e]:nad[c]P+ oxidoreductase (A-specific) (EAR7M8)
   7-methyl-trans-oct-2-enoyl-ACP + H+ + NADPH => 7-methyl-octanoyl-ACP + NADP+  (cytosol)
   Genes: unknown gene

48. 7-methyl-octanoyl-ACPmalonyl-[acyl-carrier-protein] C-acyltransferase (decarboxylating) (3OAS7M8)
   7-methyl-octanoyl-ACP + H+ + Malonyl-[acyl-carrier protein] => 9-methyl-3-oxo-decanoyl-ACP + acyl carrier protein + CO2  (cytosol)
   Genes: g.245248.CDS.1969 and (g.245248.CDS.1121 or g.245248.CDS.1848)

49. 9-methyl-3-oxo-decanoyl-ACPNADP+ oxidoreductase (3OAR9M10)
   9-methyl-3-oxo-decanoyl-ACP + H+ + NADPH <=> 9-methyl-3-hydroxy-decanoyl-ACP + NADP+  (cytosol)
   Genes: g.245248.CDS.1585 or g.245248.CDS.4220 or g.245248.CDS.4169 or g.245248.CDS.3888 or g.245248.CDS.3015 or g.245248.CDS.2852 or g.245248.CDS.1475 or g.245248.CDS.2151 or g.245248.CDS.1734 or g.245248.CDS.2263 or g.245248.CDS.2540 or g.245248.CDS.1541

50. 9-methyl-3-hydroxy-decanoyl-ACP hydro-lyase (3HAD9M10)
   9-methyl-3-hydroxy-decanoyl-ACP => 9-methyl-trans-dec-2-enoyl-ACP + H2O  (cytosol)
   Genes: unknown gene

51. 9-methyl-trans-dec-2-enoyl-ACPNAD+ oxidoreductase (A-specific) (EAR9M10x)
   9-methyl-trans-dec-2-enoyl-ACP + H+ + NADH => 9-methyl-decanoyl-ACP + NAD+  (cytosol)
   Genes: unknown gene

52. 9-methyl-decanoyl-ACPmalonyl-[acyl-carrier-protein] C-acyltransferase (decarboxylating) (3OAS9M10)
   9-methyl-decanoyl-ACP + H+ + Malonyl-[acyl-carrier protein] => 11-methyl-3-oxo-dodecanoyl-ACP + acyl carrier protein + CO2  (cytosol)
   Genes: (g.245248.CDS.1848 or g.245248.CDS.1121) and g.245248.CDS.1969

53. 11-methyl-3-oxo-dodecanoyl-ACPNADP+ oxidoreductase (3OAR11M12)
   11-methyl-3-oxo-dodecanoyl-ACP + H+ + NADPH <=> 11-methyl-3-hydroxy-dodecanoyl-ACP + NADP+  (cytosol)
   Genes: g.245248.CDS.1585 or g.245248.CDS.4220 or g.245248.CDS.3888 or g.245248.CDS.4169 or g.245248.CDS.3015 or g.245248.CDS.2151 or g.245248.CDS.1475 or g.245248.CDS.1734 or g.245248.CDS.2852 or g.245248.CDS.2540 or g.245248.CDS.2263 or g.245248.CDS.1541

54. 11-methyl-3-hydroxy-dodecanoyl-ACP hydro-lyase (3HAD11M12)
   11-methyl-3-hydroxy-dodecanoyl-ACP => 11-methyl-trans-dodec-2-enoyl-ACP + H2O  (cytosol)
   Genes: unknown gene

55. 11-methyl-trans-dodec-2-enoyl-ACPNAD+ oxidoreductase (A-specific) (EAR11M12x)
   11-methyl-trans-dodec-2-enoyl-ACP + H+ + NADH => 11-methyl-dodecanoyl-ACP + NAD+  (cytosol)
   Genes: unknown gene

56. 4-methyl-3-oxo-hexanoyl-ACPmalonyl-[acyl-carrier-protein] C-acyltransferase (decarboxylating) (3OAS4M3O6)
   2-methylbutanoyl-ACP,2-methylbutyryl-ACP + H+ + Malonyl-[acyl-carrier protein] => 4-methyl-3-oxo-hexanoyl-ACP + acyl carrier protein + CO2  (cytosol)
   Genes: g.245248.CDS.1969 and (g.245248.CDS.1848 or g.245248.CDS.1121)

57. 4-methyl-3-oxo-hexanoyl-ACPNADP+ oxidoreductase (3OAR4M6)
   4-methyl-3-oxo-hexanoyl-ACP + H+ + NADPH <=> 4-methyl-3-hydroxy-hexanoyl-ACP + NADP+  (cytosol)
   Genes: g.245248.CDS.1541 or g.245248.CDS.2540 or g.245248.CDS.2263 or g.245248.CDS.2151 or g.245248.CDS.1475 or g.245248.CDS.1734 or g.245248.CDS.2852 or g.245248.CDS.3015 or g.245248.CDS.3888 or g.245248.CDS.4169 or g.245248.CDS.4220 or g.245248.CDS.1585

58. 4-methyl-3-hydroxy-hexanoyl-ACP hydro-lyase (3HAD4M6)
   4-methyl-3-hydroxy-hexanoyl-ACP => 4-methyl-trans-hex-2-enoyl-ACP + H2O  (cytosol)
   Genes: unknown gene

59. 4mthex2eACP[c][e]:nad[c]P+ oxidoreductase (A-specific) (EAR4M6)
   4-methyl-trans-hex-2-enoyl-ACP + H+ + NADPH => 4-methyl-hexanoyl-ACP + NADP+  (cytosol)
   Genes: unknown gene

60. 4-methyl-hexanoyl-ACPmalonyl-[acyl-carrier-protein] C-acyltransferase (decarboxylating) (3OAS4M6)
   4-methyl-hexanoyl-ACP + H+ + Malonyl-[acyl-carrier protein] => 6-methyl-3-oxo-octanoyl-ACP + acyl carrier protein + CO2  (cytosol)
   Genes: g.245248.CDS.1969 and (g.245248.CDS.1121 or g.245248.CDS.1848)

61. 6-methyl-3-oxo-octanoyl-ACPNADP+ oxidoreductase (3OAR6M8)
   6-methyl-3-oxo-octanoyl-ACP + H+ + NADPH <=> 6-methyl-3-hydroxy-octanoyl-ACP + NADP+  (cytosol)
   Genes: g.245248.CDS.3015 or g.245248.CDS.4169 or g.245248.CDS.3888 or g.245248.CDS.1585 or g.245248.CDS.4220 or g.245248.CDS.1541 or g.245248.CDS.2263 or g.245248.CDS.2540 or g.245248.CDS.2852 or g.245248.CDS.1475 or g.245248.CDS.1734 or g.245248.CDS.2151

62. 6-methyl-3-hydroxy-octanoyl-ACP hydro-lyase (3HAD6M8)
   6-methyl-3-hydroxy-octanoyl-ACP => 6-methyl-trans-oct-2-enoyl-ACP + H2O  (cytosol)
   Genes: unknown gene

63. 6-methyl-trans-oct-2-enoyl-ACPNAD+ oxidoreductase (A-specific) (EAR6M8x)
   6-methyl-trans-oct-2-enoyl-ACP + H+ + NADH => 6-methyl-octanoyl-ACP + NAD+  (cytosol)
   Genes: unknown gene

64. 6-methyl-octanoyl-ACPmalonyl-[acyl-carrier-protein] C-acyltransferase (decarboxylating) (3OAS6M8)
   6-methyl-octanoyl-ACP + H+ + Malonyl-[acyl-carrier protein] => 8-methyl-3-oxo-decanoyl-ACP + acyl carrier protein + CO2  (cytosol)
   Genes: (g.245248.CDS.1121 or g.245248.CDS.1848) and g.245248.CDS.1969

65. 8-methyl-3-oxo-decanoyl-ACPNADP+ oxidoreductase (3OAR8M10)
   8-methyl-3-oxo-decanoyl-ACP + H+ + NADPH <=> 8-methyl-3-hydroxy-decanoyl-ACP + NADP+  (cytosol)
   Genes: g.245248.CDS.3015 or g.245248.CDS.4169 or g.245248.CDS.3888 or g.245248.CDS.1585 or g.245248.CDS.4220 or g.245248.CDS.1541 or g.245248.CDS.2263 or g.245248.CDS.2540 or g.245248.CDS.2852 or g.245248.CDS.1734 or g.245248.CDS.1475 or g.245248.CDS.2151

66. 8-methyl-3-hydroxy-decanoyl-ACP hydro-lyase (3HAD8M10)
   8-methyl-3-hydroxy-decanoyl-ACP => 8-methyl-trans-dec-2-enoyl-ACP + H2O  (cytosol)
   Genes: unknown gene

67. 8-methyl-trans-dec-2-enoyl-ACPNAD+ oxidoreductase (A-specific) (EAR8M10x)
   8-methyl-trans-dec-2-enoyl-ACP + H+ + NADH => 8-methyl-decanoyl-ACP + NAD+  (cytosol)
   Genes: unknown gene

68. 8-methyl-decanoyl-ACPmalonyl-[acyl-carrier-protein] C-acyltransferase (decarboxylating) (3OAS8M10)
   8-methyl-decanoyl-ACP + H+ + Malonyl-[acyl-carrier protein] => 10-methyl-3-oxo-dodecanoyl-ACP + acyl carrier protein + CO2  (cytosol)
   Genes: (g.245248.CDS.1121 or g.245248.CDS.1848) and g.245248.CDS.1969

69. 10-methyl-3-oxo-dodecanoyl-ACPNADP+ oxidoreductase (3OAR10M12)
   10-methyl-3-oxo-dodecanoyl-ACP + H+ + NADPH <=> 10-methyl-3-hydroxy-dodecanoyl-ACP + NADP+  (cytosol)
   Genes: g.245248.CDS.1541 or g.245248.CDS.2540 or g.245248.CDS.2263 or g.245248.CDS.1734 or g.245248.CDS.1475 or g.245248.CDS.2151 or g.245248.CDS.2852 or g.245248.CDS.3015 or g.245248.CDS.3888 or g.245248.CDS.4169 or g.245248.CDS.4220 or g.245248.CDS.1585

70. 10-methyl-3-hydroxy-dodecanoyl-ACP hydro-lyase (3HAD10M12)
   10-methyl-3-hydroxy-dodecanoyl-ACP => 10-methyl-trans-dodec-2-enoyl-ACP + H2O  (cytosol)
   Genes: unknown gene

71. 10mtddec2eACP[c][e]:nad[c]P+ oxidoreductase (A-specific) (EAR10M12)
   10-methyl-trans-dodec-2-enoyl-ACP + H+ + NADPH => 10-methyl-dodecanoyl-ACP + NADP+  (cytosol)
   Genes: unknown gene

72. 4-methyl-pentanoyl-ACPmalonyl-[acyl-carrier-protein] C-acyltransferase (decarboxylating) (3OAS4M5)
   4-methyl-pentanoyl-ACP + H+ + Malonyl-[acyl-carrier protein] => 6-methyl-3-oxo-heptanoyl-ACP + acyl carrier protein + CO2  (cytosol)
   Genes: (g.245248.CDS.1121 or g.245248.CDS.1848) and g.245248.CDS.1969

73. 6-methyl-3-oxo-heptanoyl-ACPNADP+ oxidoreductase (3OAR6M7)
   6-methyl-3-oxo-heptanoyl-ACP + H+ + NADPH <=> 6-methyl-3-hydroxy-heptanoyl-ACP + NADP+  (cytosol)
   Genes: g.245248.CDS.3015 or g.245248.CDS.4169 or g.245248.CDS.3888 or g.245248.CDS.4220 or g.245248.CDS.1585 or g.245248.CDS.1541 or g.245248.CDS.2263 or g.245248.CDS.2540 or g.245248.CDS.2852 or g.245248.CDS.1475 or g.245248.CDS.2151 or g.245248.CDS.1734

74. 3-oxoacyl-[acyl-carrier-protein] synthase (n-C6:0) (3OAS60), EC 2.3.1.86
   Butyryl-ACP (n-C4:0ACP) + H+ + Malonyl-[acyl-carrier protein] => 3-Oxohexanoyl-[acyl-carrier protein] + acyl carrier protein + CO2  (cytosol)
   Genes: ((g.245248.CDS.1848 or g.245248.CDS.1121) and g.245248.CDS.1969) or g.245248.CDS.2291

75. 3-oxoacyl-[acyl-carrier-protein] reductase (n-C6:0) (3OAR60), EC 1.1.1.100, 2.3.1.-, 2.3.1.85
   3-Oxohexanoyl-[acyl-carrier protein] + H+ + NADPH <=> (R)-3-Hydroxyhexanoyl-[acyl-carrier protein] + NADP+  (cytosol)
   Genes: g.245248.CDS.4220 or g.245248.CDS.1585 or g.245248.CDS.3888 or g.245248.CDS.4169 or g.245248.CDS.3015 or g.245248.CDS.1475 or g.245248.CDS.2151 or g.245248.CDS.1734 or g.245248.CDS.2852 or g.245248.CDS.2540 or g.245248.CDS.2263 or g.245248.CDS.1541

76. 6-methyl-heptanoyl-ACPmalonyl-[acyl-carrier-protein] C-acyltransferase (decarboxylating) (3OAS6M7)
   6-methyl-heptanoyl-ACP + H+ + Malonyl-[acyl-carrier protein] => 8-methyl-3-oxo-nonanoyl-ACP + acyl carrier protein + CO2  (cytosol)
   Genes: g.245248.CDS.1969 and (g.245248.CDS.1121 or g.245248.CDS.1848)

77. 8-methyl-3-oxo-nonanoyl-ACPNADP+ oxidoreductase (3OAR8M9)
   8-methyl-3-oxo-nonanoyl-ACP + H+ + NADPH <=> 8-methyl-3-hydroxy-nonanoyl-ACP + NADP+  (cytosol)
   Genes: g.245248.CDS.1541 or g.245248.CDS.2263 or g.245248.CDS.2540 or g.245248.CDS.2852 or g.245248.CDS.2151 or g.245248.CDS.1475 or g.245248.CDS.1734 or g.245248.CDS.3015 or g.245248.CDS.4169 or g.245248.CDS.3888 or g.245248.CDS.1585 or g.245248.CDS.4220

78. 3-oxoacyl-[acyl-carrier-protein] synthase (n-C8:0) (3OAS80), EC 2.3.1.86
   H+ + Hexanoyl-ACP (n-C6:0ACP) + Malonyl-[acyl-carrier protein] => 3-Oxooctanoyl-[acyl-carrier protein] + acyl carrier protein + CO2  (cytosol)
   Genes: (g.245248.CDS.1969 and (g.245248.CDS.1121 or g.245248.CDS.1848)) or g.245248.CDS.2291

79. 3-oxoacyl-[acyl-carrier-protein] reductase (n-C8:0) (3OAR80), EC 1.1.1.100, 2.3.1.-, 2.3.1.85
   3-Oxooctanoyl-[acyl-carrier protein] + H+ + NADPH <=> (R)-3-Hydroxyoctanoyl-[acyl-carrier protein] + NADP+  (cytosol)
   Genes: g.245248.CDS.2852 or g.245248.CDS.1734 or g.245248.CDS.1475 or g.245248.CDS.2151 or g.245248.CDS.2263 or g.245248.CDS.2540 or g.245248.CDS.1541 or g.245248.CDS.1585 or g.245248.CDS.4220 or g.245248.CDS.4169 or g.245248.CDS.3888 or g.245248.CDS.3015

80. 8-methyl-nonanoyl-ACPmalonyl-[acyl-carrier-protein] C-acyltransferase (decarboxylating) (3OAS8M9)
   8-methyl-nonanoyl-ACP + H+ + Malonyl-[acyl-carrier protein] => 10-methyl-3-oxo-undecanoyl-ACP + acyl carrier protein + CO2  (cytosol)
   Genes: g.245248.CDS.1969 and (g.245248.CDS.1848 or g.245248.CDS.1121)

81. 10-methyl-3-oxo-undecanoyl-ACPNADP+ oxidoreductase (3OAR10M11)
   10-methyl-3-oxo-undecanoyl-ACP + H+ + NADPH <=> 10-methyl-3-hydroxy-undecanoyl-ACP + NADP+  (cytosol)
   Genes: g.245248.CDS.2852 or g.245248.CDS.1475 or g.245248.CDS.1734 or g.245248.CDS.2151 or g.245248.CDS.2263 or g.245248.CDS.2540 or g.245248.CDS.1541 or g.245248.CDS.4220 or g.245248.CDS.1585 or g.245248.CDS.4169 or g.245248.CDS.3888 or g.245248.CDS.3015

82. beta-ketoacyl-ACP synthase (KAS14), EC 2.3.1.-, 2.3.1.179, 2.3.1.180
   Acetyl-ACP + H+ + Malonyl-[acyl-carrier protein] => acyl carrier protein + Acetoacetyl-ACP + CO2  (cytosol)
   Genes: (g.245248.CDS.1969 and (g.245248.CDS.1848 or g.245248.CDS.1121)) or g.245248.CDS.2291

83. 3-oxoacyl-[acyl-carrier-protein] reductase (n-C4:0) (3OAR40), EC 1.1.1.100
   Acetoacetyl-ACP + H+ + NADPH <=> (3R)-3-Hydroxyacyl-[acyl-carrier protein] + NADP+  (cytosol)
   Genes: g.245248.CDS.4220 or g.245248.CDS.1585 or g.245248.CDS.4169 or g.245248.CDS.3888 or g.245248.CDS.3015 or g.245248.CDS.2852 or g.245248.CDS.1734 or g.245248.CDS.1475 or g.245248.CDS.2151 or g.245248.CDS.2263 or g.245248.CDS.2540 or g.245248.CDS.1541

84. 3-hydroxy-palmetoyl-ACP synthesis (KAS_HP)
   2 H+ + Malonyl-[acyl-carrier protein] + Myristoyl-ACP (n-C14:0ACP) + NADPH => R-3-hydroxypalmitoyl-[acyl-carrier protein] + acyl carrier protein + CO2 + NADP+  (cytosol)

85. enoyl-[acyl-carrier-protein] reductase (NADH) (n-C16:1) (EAR161x), EC 1.3.1.9
   H+ + NADH + trans-3-cis-9-palmitoleoyl-[acyl-carrier protein] => cis-hexadec-9-enoyl-[acyl-carrier protein] (n-C16:1) + NAD+  (cytosol)

86. enoyl-[acyl-carrier-protein] reductase (NADH) (n-C18:1) (EAR181x), EC 1.3.1.9
   H+ + NADH + trans-3-cis-11-vacceoyl-[acyl-carrier protein] => NAD+ + cis-octadec-11-enoyl-[acyl-carrier protein] (n-C18:1)  (cytosol)

87. 3-hydroxyacyl-CoA dehydratase (3-hydroxyisobutyryl-CoA) (ECOAH12), EC 4.2.1.17
   2-Methylprop-2-enoyl-CoA + H2O => (S)-3-Hydroxyisobutyryl-CoA  (cytosol)
   Genes: g.245248.CDS.1828 or g.245248.CDS.2035 or g.245248.CDS.4118 or g.245248.CDS.3545 or g.245248.CDS.2102

88. 2-Methylprop-2-enoyl-CoA (2-Methylbut-2-enoyl-CoA) (ECOAH9)
   2-methylcrotonoyl-CoA(4-) + H2O <=> (2S,3S)-3-hydroxy-2-methylbutanoyl-CoA(4-)  (cytosol)
   Genes: g.245248.CDS.2102 or g.245248.CDS.3545 or g.245248.CDS.4118 or g.245248.CDS.2035 or g.245248.CDS.1828

89. 3-hydroxyacyl-CoA dehydrogenase (2-Methylacetoacetyl-CoA) (HACD9), EC 1.1.1.178, 1.1.1.35
   (2S,3S)-3-hydroxy-2-methylbutanoyl-CoA(4-) + NAD+ <=> 2-methylacetoacetyl-CoA(4-) + H+ + NADH  (cytosol)
   Genes: ((g.245248.CDS.4118 or g.245248.CDS.1241 or g.245248.CDS.2035) and unknown gene) or (g.245248.CDS.4118 or g.245248.CDS.1241 or g.245248.CDS.2035)

90. fatty-acid--CoA ligase (tetradecanoate) (FACOAL140)
   ATP + CoA + tetradecanoate (n-C14:0) <=> AMP + Diphosphate + Tetradecanoyl-CoA (n-C14:0CoA)  (cytosol)
   Genes: g.245248.CDS.931 or g.245248.CDS.2392

91. fatty-acid--CoA ligase (hexadecanoate) (FACOAL160), EC 6.2.1.3
   ATP + CoA + Hexadecanoate (n-C16:0) <=> AMP + Palmitoyl-CoA (n-C16:0CoA) + Diphosphate  (cytosol)
   Genes: g.245248.CDS.2392 or g.245248.CDS.931

92. Fatty-Acid- Coenzyme A Ligase (Hexadecenoate) (FACOAL161)
   ATP + CoA + Hexadecenoate (n-C16:1) <=> AMP + Hexadecenoyl-CoA (n-C16:1CoA) + Diphosphate  (cytosol)
   Genes: g.245248.CDS.931 or g.245248.CDS.2392

93. fatty-acid--CoA ligase (octadecanoate) (FACOAL180), EC 6.2.1.3
   ATP + CoA + octadecanoate (n-C18:0) <=> AMP + Diphosphate + Stearoyl-CoA (n-C18:0CoA)  (cytosol)
   Genes: g.245248.CDS.931 or g.245248.CDS.2392

94. fatty-acid--CoA ligase (octadecenoate) (FACOAL181)
   ATP + CoA + octadecenoate (n-C18:1) <=> AMP + Octadecenoyl-CoA (n-C18:1CoA) + Diphosphate  (cytosol)
   Genes: g.245248.CDS.931 or g.245248.CDS.2392

95. fatty-acid--CoA ligase (ANTEISO15) (FACOALAI15)
   ATP + CoA + Fatty acid (Anteiso-C15:0) <=> fa4coa,Anteiso-C15:0 CoA Anteisopentadecanoyl-CoA + AMP + Diphosphate  (cytosol)
   Genes: g.245248.CDS.2392 or g.245248.CDS.931

96. fatty-acid--CoA ligase (ANTEISO17) (FACOALAI17)
   ATP + CoA + Fatty acid (Anteiso-C17:0) <=> fa12coa,Anteiso-C17:0 CoA Anteisoheptadecanoyl-CoA + AMP + Diphosphate  (cytosol)
   Genes: g.245248.CDS.931 or g.245248.CDS.2392

97. fatty-acid--CoA ligase (ISO14) (FACOALI14)
   ATP + CoA + Fatty acid (Iso-C14:0) <=> AMP + fa1coa,Iso-C14:0 CoA Isotetradecanoyl-CoA + Diphosphate  (cytosol)
   Genes: g.245248.CDS.2392 or g.245248.CDS.931

98. fatty-acid--CoA ligase (ISO15) (FACOALI15)
   ATP + CoA + Fatty acid (Iso-C15:0) <=> AMP + fa3coa,Iso-C15:0 CoA Isopentadecanoyl-CoA + Diphosphate  (cytosol)
   Genes: g.245248.CDS.2392 or g.245248.CDS.931

99. fatty-acid--CoA ligase (ISO16) (FACOALI16)
   ATP + CoA + Fatty acid (iso-C16:0) <=> AMP + fa6coa,Iso-C16:0 CoA Isohexadecanoyl-CoA + Diphosphate  (cytosol)
   Genes: g.245248.CDS.931 or g.245248.CDS.2392

100. fatty-acid--CoA ligase (ISO17) (FACOALI17)
   ATP + CoA + Fatty acid (Iso-C17:0) <=> AMP + fa11coa, Iso-C17:0 CoA Isoheptadecanoyl-CoA + Diphosphate  (cytosol)
   Genes: g.245248.CDS.2392 or g.245248.CDS.931

101. 3-hydroxyacyl-CoA dehydrogenase (acetoacetyl-CoA) (HACD1), EC 1.1.1.35
   Acetoacetyl-CoA + H+ + NADH <=> (S)-3-hydroxybutanoyl-CoA(4-) + NAD+  (cytosol)
   Genes: (unknown gene and (g.245248.CDS.4118 or g.245248.CDS.1241 or g.245248.CDS.2035)) or (g.245248.CDS.1241 or g.245248.CDS.2035 or g.245248.CDS.4118)

102. 3-hydroxyacyl-CoA dehydratase (3-hydroxybutanoyl-CoA) (ECOAH1), EC 4.2.1.150, 4.2.1.17, 4.2.1.55
   (S)-3-hydroxybutanoyl-CoA(4-) <=> crotonoyl-CoA(4-) + H2O  (cytosol)
   Genes: g.245248.CDS.1828 or g.245248.CDS.2035 or g.245248.CDS.4118 or g.245248.CDS.3545 or g.245248.CDS.2102

103. 3-hydroxyacyl-CoA dehydrogenase (3-oxohexanoyl-CoA) (HACD2), EC 1.1.1.211, 1.1.1.35
   3-Oxohexanoyl-CoA + H+ + NADH <=> (S)-3-Hydroxyhexanoyl-CoA + NAD+  (cytosol)
   Genes: (unknown gene and (g.245248.CDS.4118 or g.245248.CDS.2035 or g.245248.CDS.1241)) or (g.245248.CDS.2035 or g.245248.CDS.1241 or g.245248.CDS.4118)

104. 3-hydroxyacyl-CoA dehydrogenase (3-oxooctanoyl-CoA) (HACD3), EC 1.1.1.211, 1.1.1.35
   3-Oxooctanoyl-CoA + H+ + NADH <=> (S)-3-Hydroxyoctanoyl-CoA + NAD+  (cytosol)
   Genes: (unknown gene and (g.245248.CDS.2035 or g.245248.CDS.1241 or g.245248.CDS.4118)) or (g.245248.CDS.4118 or g.245248.CDS.1241 or g.245248.CDS.2035)

105. 3-hydroxyacyl-CoA dehydratase (3-hydroxyoctanoyl-CoA) (ECOAH3), EC 4.2.1.17, 4.2.1.74
   (S)-3-Hydroxyoctanoyl-CoA <=> H2O + trans-Oct-2-enoyl-CoA  (cytosol)
   Genes: g.245248.CDS.1828 or g.245248.CDS.2035 or g.245248.CDS.4118 or g.245248.CDS.3545 or g.245248.CDS.2102

106. 3-hydroxyacyl-CoA dehydrogenase (3-oxodecanoyl-CoA) (HACD4), EC 1.1.1.211, 1.1.1.35
   3-Oxodecanoyl-CoA + H+ + NADH <=> (S)-3-Hydroxydecanoyl-CoA + NAD+  (cytosol)
   Genes: ((g.245248.CDS.1241 or g.245248.CDS.2035 or g.245248.CDS.4118) and unknown gene) or (g.245248.CDS.4118 or g.245248.CDS.2035 or g.245248.CDS.1241)

107. 3-hydroxyacyl-CoA dehydratase (3-hydroxydecanoyl-CoA) (ECOAH4), EC 4.2.1.17, 4.2.1.74
   (S)-3-Hydroxydecanoyl-CoA <=> trans-Dec-2-enoyl-CoA + H2O  (cytosol)
   Genes: g.245248.CDS.2102 or g.245248.CDS.3545 or g.245248.CDS.4118 or g.245248.CDS.2035 or g.245248.CDS.1828

108. 3-hydroxyacyl-CoA dehydrogenase (3-oxododecanoyl-CoA) (HACD5), EC 1.1.1.211, 1.1.1.35
   3-Oxododecanoyl-CoA + H+ + NADH <=> (S)-3-Hydroxydodecanoyl-CoA + NAD+  (cytosol)
   Genes: (unknown gene and (g.245248.CDS.4118 or g.245248.CDS.2035 or g.245248.CDS.1241)) or (g.245248.CDS.4118 or g.245248.CDS.2035 or g.245248.CDS.1241)

109. 3-hydroxyacyl-CoA dehydratase (3-hydroxydodecanoyl-CoA) (ECOAH5), EC 4.2.1.17, 4.2.1.74
   (S)-3-Hydroxydodecanoyl-CoA <=> trans-Dodec-2-enoyl-CoA + H2O  (cytosol)
   Genes: g.245248.CDS.1828 or g.245248.CDS.2035 or g.245248.CDS.3545 or g.245248.CDS.4118 or g.245248.CDS.2102

110. 3-hydroxyacyl-CoA dehydrogenase (3-oxotetradecanoyl-CoA) (HACD6), EC 1.1.1.211, 1.1.1.35
   3-Oxotetradecanoyl-CoA + H+ + NADH <=> (S)-3-Hydroxytetradecanoyl-CoA + NAD+  (cytosol)
   Genes: (unknown gene and (g.245248.CDS.4118 or g.245248.CDS.1241 or g.245248.CDS.2035)) or (g.245248.CDS.4118 or g.245248.CDS.2035 or g.245248.CDS.1241)

111. 3-hydroxyacyl-CoA dehydratase (3-hydroxytetradecanoyl-CoA) (ECOAH6), EC 4.2.1.17, 4.2.1.74
   (S)-3-Hydroxytetradecanoyl-CoA <=> H2O + trans-Tetradec-2-enoyl-CoA  (cytosol)
   Genes: g.245248.CDS.2035 or g.245248.CDS.1828 or g.245248.CDS.2102 or g.245248.CDS.3545 or g.245248.CDS.4118

112. 3-hydroxyacyl-CoA dehydrogenase (3-oxohexadecanoyl-CoA) (HACD7), EC 1.1.1.211, 1.1.1.35
   3-oxopalmitoyl-CoA(4-) + H+ + NADH <=> (S)-3-Hydroxyhexadecanoyl-CoA + NAD+  (cytosol)
   Genes: ((g.245248.CDS.4118 or g.245248.CDS.1241 or g.245248.CDS.2035) and unknown gene) or (g.245248.CDS.1241 or g.245248.CDS.2035 or g.245248.CDS.4118)

113. 3-hydroxyacyl-CoA dehydratase (3-hydroxyhexadecanoyl-CoA) (ECOAH7), EC 4.2.1.17, 4.2.1.74
   (S)-3-Hydroxyhexadecanoyl-CoA <=> H2O + trans-Hexadec-2-enoyl-CoA  (cytosol)
   Genes: g.245248.CDS.3545 or g.245248.CDS.4118 or g.245248.CDS.2102 or g.245248.CDS.1828 or g.245248.CDS.2035

114. 3-hydroxyadipyl-CoA dehydrogenase (NADH) (HADPCOADH3), EC 1.1.1.157, 1.1.1.35
   (3S)-3-Hydroxyadipyl-CoA + NAD+ => H+ + NADH + 3-Oxoadipyl-CoA  (cytosol)
   Genes: ((g.245248.CDS.4118 or g.245248.CDS.2035 or g.245248.CDS.1241) and unknown gene) or (g.245248.CDS.4118 or g.245248.CDS.1241 or g.245248.CDS.2035)

Genes: g.245248.CDS.2852, g.245248.CDS.1475, g.245248.CDS.2151, g.245248.CDS.1734, g.245248.CDS.2263, g.245248.CDS.2540, g.245248.CDS.1541, g.245248.CDS.4220, g.245248.CDS.1585, g.245248.CDS.4169, g.245248.CDS.3888, g.245248.CDS.3015, g.245248.CDS.1969, g.245248.CDS.1121, g.245248.CDS.1848, g.245248.CDS.2291, g.245248.CDS.1828, g.245248.CDS.2035, g.245248.CDS.4118, g.245248.CDS.3545, g.245248.CDS.2102, g.245248.CDS.931, g.245248.CDS.2392, g.245248.CDS.1241